De Novo Triacylglycerol Biosynthesis TG(18:3(6Z,9Z,12Z)/16:1(9Z)/18:3(9Z,12Z,15Z)) (PW174866)

Organism: Rattus norvegicus
Category: Metabolic
Propagated by homology from PW025392

Summary
A triglyceride (TG, triacylglycerol, TAG, or triacylglyceride) is an ester derived from glycerol and three fatty acids. Triglycerides are the main constituents of body fat in humans and other animals, as well as vegetable fat. They are also present in the blood to enable the bidirectional transference of adipose fat and blood glucose from the liver, and are a major component of human skin oils. (Wikipedia) De novo biosynthesis of triglycerides is also known as the phosphatidic acid pathway, and it is mainly associated with the liver and adipose tissue. All membrane-localized enzymes are coloured dark green in the image. First, dihydroxyacetone phosphate (or glycerone phosphate) from glycolysis is used by the cytosolic enzyme glycerol-3-phosphate dehydrogenase [NAD(+)] to synthesize sn-glycerol 3-phosphate. Second, the mitochondrial outer membrane enzyme glycerol-3-phosphate acyltransferase esterifies an acyl-group to the sn-1 position of sn-glycerol 3-phosphate to form 1-acyl-sn-glycerol 3-phosphate (lysophosphatidic acid or LPA). The next three steps are localized to the endoplasmic reticulum membrane. The enzyme 1-acyl-sn-glycerol-3-phosphate acyltransferase converts LPA into phosphatidic acid (1,2-diacyl-sn-glycerol 3-phosphate) by esterifying an acyl-group to the sn-2 position of the glycerol backbone. Next, magnesium-dependent phosphatidate phosphatase catalyzes the conversion of phosphatidic acid into diacylglycerol. Last, the enzyme diacylglycerol O-acyltransferase synthesizes triacylglycerol from diacylglycerol and a fatty acyl-CoA.

Proteins
Glycerol-3-phosphate dehydrogenase [NAD(+)], cytoplasmic (Gpd1, Q5I0F4)

Metabolites
Coenzyme A; DG(18:3(6Z,9Z,12Z)/16:1(9Z)/0:0); Dihydroxyacetone phosphate; Glycerol 3-phosphate; Hydrogen Ion; LysoPA(18:3(6Z,9Z,12Z)/0:0); NAD; NADH; PA(18:3(6Z,9Z,12Z)/16:1(9Z)); Palmitoleyl-CoA; Phosphate; TG(18:3(6Z,9Z,12Z)/16:1(9Z)/18:3(9Z,12Z,15Z)); Water; α-Linolenoyl-CoA; γ-Linolenoyl-CoA

Reactions among these elements
1. Dihydroxyacetone phosphate + NADH => Glycerol 3-phosphate + NAD; enzyme: Glycerol-3-phosphate dehydrogenase [NAD(+)], cytoplasmic
2. γ-Linolenoyl-CoA + Glycerol 3-phosphate => Coenzyme A + LysoPA(18:3(6Z,9Z,12Z)/0:0); enzyme: Glycerol-3-phosphate acyltransferase (Gpat2)
3. LysoPA(18:3(6Z,9Z,12Z)/0:0) + Palmitoleyl-CoA => Coenzyme A + PA(18:3(6Z,9Z,12Z)/16:1(9Z)); enzyme: 1-Acyl-sn-glycerol-3-phosphate acyltransferase
4. PA(18:3(6Z,9Z,12Z)/16:1(9Z)) + Water => DG(18:3(6Z,9Z,12Z)/16:1(9Z)/0:0) + Phosphate; enzyme: Phosphatidate phosphatase
5. DG(18:3(6Z,9Z,12Z)/16:1(9Z)/0:0) + α-Linolenoyl-CoA => TG(18:3(6Z,9Z,12Z)/16:1(9Z)/18:3(9Z,12Z,15Z)) + Coenzyme A; enzyme: Diacylglycerol O-acyltransferase